Path2Models BMID000000141853: Sulfur metabolism
Organism: Salmonella enterica subsp. enterica serovar Typhimurium str. T000240
14 reactions and 25 genes.
The model assigns no subsystems; reactions are grouped by the KEGG pathway of their KEGG reaction, so a group may be only a fragment of its pathway. Arrows are two-way because the pipeline did not curate directions.

1. O3-acetyl-L-serine:hydrogen-sulfide 2-amino-2-carboxyethyltransferase (MNXR30965_i), EC 2.5.1.47, 2.5.1.49, 2.5.1.65, 4.2.99.8
   acetate + L-cysteine zwitterion <-> O-acetyl-L-serine zwitterion + hydrogen sulfide  (intracellular)
   Genes: STMDT12_C05220 or STMDT12_C24480 or STMDT12_C24590 or MetaCyc_GH9O_512_MONOMER or MetaCyc_GH9O_524_MONOMER

2. acetyl-CoA:L-serine O-acetyltransferase (MNXR4808_i), EC 2.3.1.30
   CoA + O-acetyl-L-serine zwitterion <-> acetyl-CoA(4-) + L-serine  (intracellular)
   Genes: STMDT12_C37560 or MetaCyc_GH9O_4585_MONOMER

3. O4-succinyl-L-homoserine:hydrogen sulfide S-(3-amino-3-carboxypropyl)transferase (MNXR32404_i), EC 2.5.1.-, 2.5.1.48, 4.2.99.9
   O-succinyl-L-homoserinate(1-) + hydrogen sulfide <-> homocysteine zwitterion + succinate(2-)  (intracellular)
   Genes: STMDT12_C42480

4. hydrogen-sulfide:NADP+ oxidoreductase (MNXR32737_i), EC 1.8.1.2, 1.8.2.2
   3 H2O + 3 NADP(+) + hydrogen sulfide <-> 3 H(+) + 3 NADPH + HSO(3)(-)  (intracellular)
   Genes: STMDT12_C29970 or STMDT12_C29980 or MetaCyc_GH9O_3647_MONOMER or MetaCyc_GH9O_3648_MONOMER

5. adenosine 3',5'-bisphosphate,sulfite:oxidized-thioredoxin oxidoreductase (3'-phosphoadenosine-5'-phosphosulfate -forming) (MNXR4102_i), EC 1.8.4.8
   H(+) + thioredoxin disulfide + adenosine 3',5'-bisphosphate + HSO(3)(-) <-> thioredoxin + 3'-phosphoadenosine-5'-phosphosulfate  (intracellular)
   Genes: STMDT12_C29960 or MetaCyc_GH9O_3646_MONOMER or MetaCyc_GH9O_3647_MONOMER or MetaCyc_GH9O_3648_MONOMER

6. ATP:adenylylsulfate 3'-phosphotransferase (MNXR513_i), EC 2.7.1.25
   H(+) + 3'-phosphoadenosine-5'-phosphosulfate + ADP <-> adenosine 5'-phosphosulfate + ATP  (intracellular)
   Genes: STMDT12_C29820 or STMDT12_C45320 or MetaCyc_GH9O_3639_MONOMER

7. ATP:sulfate adenylyltransferase (MNXR4764_i), EC 2.7.7.4
   H(+) + ATP + sulfate <-> diphosphate(3-) + adenosine 5'-phosphosulfate  (intracellular)
   Genes: STMDT12_C29830 or STMDT12_C29840 or MetaCyc_GH9O_3640_MONOMER or MetaCyc_GH9O_3641_MONOMER

8. 3'-Phospho-5'-adenylyl sulfate 3'-phosphohydrolase (MNXR966_i), EC 3.1.3.7
   H2O + 3'-phosphoadenosine-5'-phosphosulfate <-> adenosine 5'-phosphosulfate + phosphate  (intracellular)
   Genes: STMDT12_C45320 or STMDT12_C29820

9. ADP:sulfate adenylyltransferase (MNXR4859_i), EC 2.7.7.5
   H(+) + sulfate + ADP <-> adenosine 5'-phosphosulfate + phosphate  (intracellular)
   Genes: STMDT12_C29830 or STMDT12_C29840

10. Adenylylsulfate sulfohydrolase (MNXR5457_i), EC 3.6.2.1
   H2O + adenosine 5'-phosphosulfate <-> 2 H(+) + AMP + sulfate  (intracellular)
   Genes: STMDT12_C29830 or STMDT12_C29840

11. Hydrogen-sulfide:ferredoxin oxidoreductase (MNXR56739_i), EC 1.8.7.1
   8 H(+) + 3 reduced ferredoxin + HSO(3)(-) <-> 3 oxidized ferredoxin + 3 H2O + hydrogen sulfide  (intracellular)
   Genes: STMDT12_C29970 or STMDT12_C29980 or MetaCyc_GH9O_3647_MONOMER or MetaCyc_GH9O_3648_MONOMER

12. hydrogen-sulfide:acceptor oxidoreductase (MNXR56720_i), EC 1.8.99.1
   3 H2O + hydrogen sulfide + an oxidized electron acceptor <-> 6 H(+) + AH2 + HSO(3)(-)  (intracellular)
   Genes: STMDT12_C29970 or STMDT12_C29980 or MetaCyc_GH9O_380_MONOMER or MetaCyc_GH9O_3647_MONOMER or MetaCyc_GH9O_3648_MONOMER

13. thiosulfate:cyanide sulfurtranserase (MNXR1326_i), EC 2.8.1.1
   H(+) + hydrogen cyanide + trioxidosulfanidosulfate(1-) <-> H(+) + isothiocyanic acid + HSO(3)(-)  (intracellular)
   Genes: MetaCyc_GH9O_1569_MONOMER or MetaCyc_GH9O_4369_MONOMER

14. Succinyl-CoA:L-homoserine O-succinyltransferase (MNXR3051_i), EC 2.3.1.46
   CoA + O-succinyl-L-homoserinate(1-) <-> L-homoserine zwitterion + succinyl-CoA(5-)  (intracellular)
   Genes: STMDT12_C43150

Genes: STMDT12_C29830, STMDT12_C29840, MetaCyc_GH9O_3640_MONOMER, MetaCyc_GH9O_3641_MONOMER, STMDT12_C29820, STMDT12_C45320, MetaCyc_GH9O_3639_MONOMER, STMDT12_C42480, STMDT12_C05220, STMDT12_C24480, STMDT12_C24590, MetaCyc_GH9O_512_MONOMER, MetaCyc_GH9O_524_MONOMER, STMDT12_C37560, MetaCyc_GH9O_4585_MONOMER, STMDT12_C43150, STMDT12_C29960, MetaCyc_GH9O_3646_MONOMER, MetaCyc_GH9O_3647_MONOMER, MetaCyc_GH9O_3648_MONOMER, STMDT12_C29970, STMDT12_C29980, MetaCyc_GH9O_380_MONOMER, MetaCyc_GH9O_1569_MONOMER, MetaCyc_GH9O_4369_MONOMER